A KEGG organism pathway
Organism: Poeciliopsis prolifica (blackstripe livebearer) (Eukaryotes > Animals > Fishes > other Teleostei) (part 1 of 2)
Projected from a reference pathway through KEGG orthologs, so not all of it need apply to this organism.

Reaction sequence 1
1. beta-D-Glucose 6-phosphate <=> D-Glucono-1,5-lactone 6-phosphate. beta-D-Glucose 6-phosphate + NADP+ <=> D-Glucono-1,5-lactone 6-phosphate + NADPH + H+ (R02736, EC 1.1.1.363, 1.1.1.49). Catalysed by glucose-6-phosphate 1-dehydrogenase: g6pd (129370317), 129372387. Alternatively: beta-D-Glucose 6-phosphate + NAD+ <=> D-Glucono-1,5-lactone 6-phosphate + NADH + H+ (R10907, EC 1.1.1.363). Catalysed by glucose-6-phosphate 1-dehydrogenase: g6pd, 129372387.
2. D-Glucono-1,5-lactone 6-phosphate <=> 6-Phospho-D-gluconate. D-Glucono-1,5-lactone 6-phosphate + H2O <=> 6-Phospho-D-gluconate (R02035, EC 3.1.1.31). Catalysed by 6-phosphogluconolactonase: pgls (129363639).
3. 6-Phospho-D-gluconate <=> D-Ribulose 5-phosphate. 6-Phospho-D-gluconate + NADP+ <=> D-Ribulose 5-phosphate + CO2 + NADPH + H+ (R01528, EC 1.1.1.44). Catalysed by 6-phosphogluconate dehydrogenase: pgd (129372318). Alternatively: 6-Phospho-D-gluconate + NAD+ <=> D-Ribulose 5-phosphate + CO2 + NADH + H+ (R10221, EC 1.1.1.343). Catalysed by 6-phosphogluconate dehydrogenase: pgd.

Reaction sequence 2 (genes listed for only part of it)
1. D-Fructose 6-phosphate + D-Glyceraldehyde 3-phosphate <=> D-Erythrose 4-phosphate + D-Xylulose 5-phosphate. Reaction R01067. No gene is listed for this step.
2. D-Erythrose 4-phosphate + D-Fructose 6-phosphate <=> Sedoheptulose 7-phosphate + D-Glyceraldehyde 3-phosphate. Sedoheptulose 7-phosphate + D-Glyceraldehyde 3-phosphate <=> D-Erythrose 4-phosphate + D-Fructose 6-phosphate (R08575, EC 2.2.1.2). Catalysed by transaldolase: taldo1 (129363969).
3. Sedoheptulose 7-phosphate + D-Glyceraldehyde 3-phosphate <=> D-Ribose 5-phosphate + D-Xylulose 5-phosphate. Reaction R01641. No gene is listed for this step.
4. D-Xylulose 5-phosphate <=> D-Ribulose 5-phosphate. D-Ribulose 5-phosphate <=> D-Xylulose 5-phosphate (R01529, EC 5.1.3.1). Catalysed by ribulose-phosphate 3-epimerase: rpe (129361433).
5. D-Ribulose 5-phosphate <=> D-Ribose 5-phosphate. D-Ribose 5-phosphate <=> D-Ribulose 5-phosphate (R01056, EC 5.3.1.6). Catalysed by ribose 5-phosphate isomerase A: rpia (129377288).

Reaction sequence 3 (genes listed for only part of it)
1. beta-D-Glucose 6-phosphate <=> D-Glucono-1,5-lactone 6-phosphate. Reaction R02736 (g6pd, 129372387), as in step 1 of reaction sequence 1. Alternatively: Reaction R10907 (g6pd, 129372387), as in step 1 of reaction sequence 1.
2. D-Glucono-1,5-lactone 6-phosphate <=> 6-Phospho-D-gluconate. Reaction R02035 (pgls), as in step 2 of reaction sequence 1.
3. 6-Phospho-D-gluconate <=> D-Ribulose 5-phosphate. Reaction R01528 (pgd), as in step 3 of reaction sequence 1. Alternatively: Reaction R10221 (pgd), as in step 3 of reaction sequence 1.
4. D-Ribulose 5-phosphate <=> D-Xylulose 5-phosphate. Reaction R01529 (rpe), as in step 4 of reaction sequence 2.
5. From the product of step 3: D-Ribulose 5-phosphate <=> D-Ribose 5-phosphate. Reaction R01056 (rpia), as in step 5 of reaction sequence 2.
6. D-Ribose 5-phosphate + D-Xylulose 5-phosphate <=> Sedoheptulose 7-phosphate + D-Glyceraldehyde 3-phosphate. Reaction R01641. No gene is listed for this step.
7. Sedoheptulose 7-phosphate + D-Glyceraldehyde 3-phosphate <=> D-Erythrose 4-phosphate + D-Fructose 6-phosphate. Reaction R08575 (taldo1), as in step 2 of reaction sequence 2.
8. D-Erythrose 4-phosphate + D-Xylulose 5-phosphate <=> D-Fructose 6-phosphate + D-Glyceraldehyde 3-phosphate. Reaction R01067. No gene is listed for this step.
9. D-Fructose 6-phosphate <=> alpha-D-Glucose 6-phosphate. alpha-D-Glucose 6-phosphate <=> D-Fructose 6-phosphate (R13199, EC 5.3.1.9). Catalysed by glucose-6-phosphate isomerase: gpib (129364364), gpia (129364903).
10. alpha-D-Glucose 6-phosphate <=> beta-D-Glucose 6-phosphate (R02739, EC 5.3.1.9). Catalysed by glucose-6-phosphate isomerase: gpib, gpia.

Reaction sequence 4 (genes listed for only part of it)
1. CO2 + D-Ribulose 1,5-bisphosphate <=> 3-Phospho-D-glycerate. Reaction R00024. No gene is listed for this step.
2. 3-Phospho-D-glycerate <=> 3-Phospho-D-glyceroyl phosphate. ATP + 3-Phospho-D-glycerate <=> ADP + 3-Phospho-D-glyceroyl phosphate (R01512, EC 2.7.2.3). Catalysed by phosphoglycerate kinase: 129356312, 129373582.
3. 3-Phospho-D-glyceroyl phosphate <=> D-Glyceraldehyde 3-phosphate. D-Glyceraldehyde 3-phosphate + Orthophosphate + NAD+ <=> 3-Phospho-D-glyceroyl phosphate + NADH + H+ (R01061, EC 1.2.1.12). Catalysed by glyceraldehyde 3-phosphate dehydrogenase (phosphorylating): gapdh (129371185), 129375834.
4. D-Glyceraldehyde 3-phosphate <=> Glycerone phosphate (R01015, EC 5.3.1.1). Catalysed by triosephosphate isomerase (TIM): tpi1b (129371287), 129375803.
5. D-Glyceraldehyde 3-phosphate + Glycerone phosphate <=> D-Fructose 1,6-bisphosphate. D-Fructose 1,6-bisphosphate <=> Glycerone phosphate + D-Glyceraldehyde 3-phosphate (R01068, EC 4.1.2.13). Catalysed by fructose-bisphosphate aldolase, class I: aldob (129362747), aldocb (129368738), aldoca (129369974), aldoab (129377668).
6. D-Fructose 1,6-bisphosphate <=> D-Fructose 6-phosphate. D-Fructose 1,6-bisphosphate + H2O <=> D-Fructose 6-phosphate + Orthophosphate (R00762, EC 3.1.3.11). Catalysed by fructose-1,6-bisphosphatase I: fbp2 (129365971), 129366263, fbp1b (129374256).
7. D-Fructose 6-phosphate + D-Glyceraldehyde 3-phosphate <=> D-Erythrose 4-phosphate + D-Xylulose 5-phosphate. Reaction R01067. No gene is listed for this step.
8. D-Erythrose 4-phosphate + Glycerone phosphate <=> Sedoheptulose 1,7-bisphosphate. Sedoheptulose 1,7-bisphosphate <=> Glycerone phosphate + D-Erythrose 4-phosphate (R01829, EC 4.1.2.13). Catalysed by fructose-bisphosphate aldolase, class I: aldob, aldocb, aldoca, aldoab.
9. From the product of step 7: D-Erythrose 4-phosphate + D-Fructose 6-phosphate <=> Sedoheptulose 7-phosphate + D-Glyceraldehyde 3-phosphate. Reaction R08575 (taldo1), as in step 2 of reaction sequence 2.
10. From the product of step 8: Sedoheptulose 1,7-bisphosphate <=> Sedoheptulose 7-phosphate. Reaction R01845. No gene is listed for this step.
11. Sedoheptulose 7-phosphate + D-Glyceraldehyde 3-phosphate <=> D-Ribose 5-phosphate + D-Xylulose 5-phosphate. Reaction R01641. No gene is listed for this step.
12. D-Ribose 5-phosphate <=> D-Ribulose 5-phosphate. Reaction R01056 (rpia), as in step 5 of reaction sequence 2.
13. From the product of step 11: D-Xylulose 5-phosphate <=> D-Ribulose 5-phosphate. Reaction R01529 (rpe), as in step 4 of reaction sequence 2.
14. D-Ribulose 5-phosphate <=> D-Ribulose 1,5-bisphosphate. Reaction R01523. No gene is listed for this step.

Further reactions
- Acetyl-CoA <=> Malonyl-CoA. ATP + Acetyl-CoA + HCO3- <=> ADP + Orthophosphate + Malonyl-CoA (R00742, EC 6.4.1.2). Catalysed by acetyl-CoA carboxylase / biotin carboxylase 2: acacb (129371940); acetyl-CoA carboxylase / biotin carboxylase 1: 129368413.
- 3-Hydroxypropionyl-CoA <=> Propenoyl-CoA. 3-Hydroxypropionyl-CoA <=> Propenoyl-CoA + H2O (R03045, EC 4.2.1.17). Catalysed by enoyl-CoA hydratase: echs1 (129360088); enoyl-CoA hydratase / 3-hydroxyacyl-CoA dehydrogenase / 3,2-trans-enoyl-CoA isomerase: ehhadh (129361486); enoyl-CoA hydratase / long-chain 3-hydroxyacyl-CoA dehydrogenase: hadhab (129365427).
- Propanoyl-CoA <=> (S)-Methylmalonyl-CoA. ATP + Propanoyl-CoA + HCO3- <=> ADP + Orthophosphate + (S)-Methylmalonyl-CoA (R01859, EC 6.4.1.3). Catalysed by propionyl-CoA carboxylase alpha subunit: pcca (129356551); propionyl-CoA carboxylase beta subunit: pccb (129365274).
- (S)-Methylmalonyl-CoA <=> (R)-Methylmalonyl-CoA. (R)-Methylmalonyl-CoA <=> (S)-Methylmalonyl-CoA (R02765, EC 5.1.99.1). Catalysed by methylmalonyl-CoA/ethylmalonyl-CoA epimerase: mcee (129369447).
- (R)-Methylmalonyl-CoA <=> Succinyl-CoA (R00833, EC 5.4.99.2). Catalysed by methylmalonyl-CoA mutase: mmut (129368961).
- Succinate <=> Fumarate. Quinone + Succinate <=> Hydroquinone + Fumarate (R02164, EC 1.3.5.1). Catalysed by succinate dehydrogenase (ubiquinone) flavoprotein subunit: sdha (129367631); succinate dehydrogenase (ubiquinone) iron-sulfur subunit: sdhb (129356054), 129371876; succinate dehydrogenase (ubiquinone) cytochrome b560 subunit: sdhc (129355681); succinate dehydrogenase (ubiquinone) membrane anchor subunit: 129355710.
- Fumarate <=> (S)-Malate. (S)-Malate <=> Fumarate + H2O (R01082, EC 4.2.1.2). Catalysed by fumarate hydratase, class II: fh (129378017).
- Crotonoyl-CoA <=> (S)-3-Hydroxybutanoyl-CoA. (S)-3-Hydroxybutanoyl-CoA <=> Crotonoyl-CoA + H2O (R03026, EC 4.2.1.17). Catalysed by enoyl-CoA hydratase: echs1; enoyl-CoA hydratase / 3-hydroxyacyl-CoA dehydrogenase / 3,2-trans-enoyl-CoA isomerase: ehhadh; enoyl-CoA hydratase / long-chain 3-hydroxyacyl-CoA dehydrogenase: hadhab.
- (S)-3-Hydroxybutanoyl-CoA <=> Acetoacetyl-CoA. (S)-3-Hydroxybutanoyl-CoA + NAD+ <=> Acetoacetyl-CoA + NADH + H+ (R01975, EC 1.1.1.35). Catalysed by 3-hydroxyacyl-CoA dehydrogenase: hadh (129351127); enoyl-CoA hydratase / 3-hydroxyacyl-CoA dehydrogenase / 3,2-trans-enoyl-CoA isomerase: ehhadh.
- Acetoacetyl-CoA <=> Acetyl-CoA. 2 Acetyl-CoA <=> CoA + Acetoacetyl-CoA (R00238, EC 2.3.1.9). Catalysed by acetyl-CoA C-acetyltransferase: acat2 (129352466), acat1 (129370736).
- Pyruvate <=> Oxaloacetate. ATP + Pyruvate + HCO3- <=> ADP + Orthophosphate + Oxaloacetate (R00344, EC 6.4.1.1). Catalysed by pyruvate carboxylase: pcxb (129373310).
- Oxaloacetate <=> (S)-Malate. (S)-Malate + NAD+ <=> Oxaloacetate + NADH + H+ (R00342, EC 1.1.1.37). Catalysed by malate dehydrogenase: mdh1ab (129360126); malate dehydrogenase: mdh2 (129367606).
- 2-Oxoglutarate <=> Isocitrate. Isocitrate + NADP+ <=> 2-Oxoglutarate + CO2 + NADPH + H+ (R00267, EC 1.1.1.42). Catalysed by isocitrate dehydrogenase: idh2 (129358306), 129369601, idh1 (129379161).
- Isocitrate <=> cis-Aconitate. Isocitrate <=> cis-Aconitate + H2O (R01900, EC 4.2.1.3). Catalysed by aconitate hydratase: 129363804, aco1 (129376802), aco2 (129377586).
- cis-Aconitate <=> Citrate. Citrate <=> cis-Aconitate + H2O (R01325, EC 4.2.1.3). Catalysed by aconitate hydratase: 129363804, aco1, aco2.
- Citrate <=> Acetyl-CoA. ATP + Citrate + CoA <=> ADP + Orthophosphate + Acetyl-CoA + Oxaloacetate (R00352, EC 2.3.3.8). Catalysed by ATP citrate (pro-S)-lyase: aclyb (129368082), aclya (129374017).
- (2S)-Ethylmalonyl-CoA <=> (2R)-Ethylmalonyl-CoA (R09979, EC 5.1.99.1). Catalysed by methylmalonyl-CoA/ethylmalonyl-CoA epimerase: mcee.
- Oxaloacetate + Acetyl-CoA <=> Citrate. Citrate + CoA <=> Acetyl-CoA + H2O + Oxaloacetate (R00351, EC 2.3.3.1). Catalysed by citrate synthase: cs (129370370).
- Isocitrate <=> Oxalosuccinate. Isocitrate + NADP+ <=> Oxalosuccinate + NADPH + H+ (R01899, EC 1.1.1.42). Catalysed by isocitrate dehydrogenase: idh2, 129369601, idh1.
- Oxalosuccinate <=> 2-Oxoglutarate. Oxalosuccinate <=> 2-Oxoglutarate + CO2 (R00268, EC 1.1.1.42). Catalysed by isocitrate dehydrogenase: idh2, 129369601, idh1.
- 2-Oxoglutarate <=> L-Glutamate. L-Glutamate + NADP+ + H2O <=> 2-Oxoglutarate + Ammonia + NADPH + H+ (R00248, EC 1.4.1.3). Catalysed by glutamate dehydrogenase (NAD(P)+): 129355946, glud1b (129368264).
- Glutaryl-CoA <=> Crotonoyl-CoA. Glutaryl-CoA + Electron-transferring flavoprotein <=> Crotonoyl-CoA + Reduced electron-transferring flavoprotein + CO2 (R02488, EC 1.3.8.6). Catalysed by glutaryl-CoA dehydrogenase: 129363888, 129367285.
- L-2-Aminoadipate <=> 2-Oxoadipate. L-2-Aminoadipate + 2-Oxoglutarate <=> 2-Oxoadipate + L-Glutamate (R01939, EC 2.6.1.39). Catalysed by kynurenine/2-aminoadipate aminotransferase: aadat (129379466).
- L-Serine <=> Hydroxypyruvate. L-Serine + Glyoxylate <=> Hydroxypyruvate + Glycine (R00588, EC 2.6.1.45). Catalysed by alanine-glyoxylate transaminase / serine-glyoxylate transaminase / serine-pyruvate transaminase: agxtb (129361665), agxta (129379919).
- Hydroxypyruvate <=> D-Glycerate. D-Glycerate + NAD+ <=> Hydroxypyruvate + NADH + H+ (R01388, EC 1.1.1.81). Catalysed by glyoxylate/hydroxypyruvate reductase: grhpra (129362892).
- D-Glycerate <=> 2-Phospho-D-glycerate. D-Glycerate + ATP <=> 2-Phospho-D-glycerate + ADP (R08572, EC 2.7.1.165). Catalysed by glycerate 2-kinase: glyctk (129355313).
- 2-Phospho-D-glycerate <=> Phosphoenolpyruvate. 2-Phospho-D-glycerate <=> Phosphoenolpyruvate + H2O (R00658, EC 4.2.1.11). Catalysed by enolase 1/2/3: eno1b (129354035), eno1a (129372450), 129375802, 129376677.
- 5-Carboxy-2-pentenoyl-CoA <=> (3S)-3-Hydroxyadipyl-CoA. 5-Carboxy-2-pentenoyl-CoA + H2O <=> (3S)-3-Hydroxyadipyl-CoA (R06942, EC 4.2.1.17). Catalysed by enoyl-CoA hydratase: echs1; enoyl-CoA hydratase / 3-hydroxyacyl-CoA dehydrogenase / 3,2-trans-enoyl-CoA isomerase: ehhadh; enoyl-CoA hydratase / long-chain 3-hydroxyacyl-CoA dehydrogenase: hadhab.
- (3S)-3-Hydroxyadipyl-CoA <=> 3-Oxoadipyl-CoA. (3S)-3-Hydroxyadipyl-CoA + NAD+ <=> 3-Oxoadipyl-CoA + NADH + H+ (R06941, EC 1.1.1.35). Catalysed by 3-hydroxyacyl-CoA dehydrogenase: hadh; enoyl-CoA hydratase / 3-hydroxyacyl-CoA dehydrogenase / 3,2-trans-enoyl-CoA isomerase: ehhadh.
- Oxaloacetate <=> L-Aspartate. L-Aspartate + 2-Oxoglutarate <=> Oxaloacetate + L-Glutamate (R00355, EC 2.6.1.1). Catalysed by aspartate aminotransferase, cytoplasmic: got1 (129360145); aspartate aminotransferase, mitochondrial: 129364022.
- Pyruvate <=> L-Alanine. L-Alanine + 2-Oxoglutarate <=> Pyruvate + L-Glutamate (R00258, EC 2.6.1.2). Catalysed by alanine transaminase: 129374991.
- Acetate <=> Acetyl-CoA. ATP + Acetate + CoA <=> AMP + Diphosphate + Acetyl-CoA (R00235, EC 6.2.1.1). Catalysed by acetyl-CoA synthetase: acss1 (129351223), 129356245, 129377183, acss2l (129378051).
- Formate + Tetrahydrofolate <=> 10-Formyltetrahydrofolate. Tetrahydrofolate + Formate + ATP <=> ADP + Orthophosphate + 10-Formyltetrahydrofolate (R00943, EC 6.3.4.3). Catalysed by methylenetetrahydrofolate dehydrogenase (NADP+) / methenyltetrahydrofolate cyclohydrolase / formyltetrahydrofolate synthetase: mthfd1b (129365450).
- 10-Formyltetrahydrofolate <=> 5,10-Methenyltetrahydrofolate. 5,10-Methenyltetrahydrofolate + H2O <=> 10-Formyltetrahydrofolate + H+ (R01655, EC 3.5.4.9). Catalysed by methylenetetrahydrofolate dehydrogenase (NADP+) / methenyltetrahydrofolate cyclohydrolase / formyltetrahydrofolate synthetase: mthfd1b.
- 5,10-Methenyltetrahydrofolate <=> 5,10-Methylenetetrahydrofolate. 5,10-Methylenetetrahydrofolate + NADP+ <=> 5,10-Methenyltetrahydrofolate + NADPH (R01220, EC 1.5.1.5). Catalysed by methylenetetrahydrofolate dehydrogenase (NADP+) / methenyltetrahydrofolate cyclohydrolase / formyltetrahydrofolate synthetase: mthfd1b.
- (2R)-3-Sulfolactate <=> 3-Sulfopyruvate. (2R)-3-Sulfolactate + NAD+ <=> 3-Sulfopyruvate + NADH + H+ (R07136, EC 1.1.1.37). Catalysed by malate dehydrogenase: mdh1ab; malate dehydrogenase: mdh2.
- 3-Oxopropanoate <=> Acetyl-CoA. 3-Oxopropanoate + CoA + NAD+ <=> Acetyl-CoA + CO2 + NADH + H+ (R00705, EC 1.2.1.18, 1.2.1.27). Catalysed by malonate-semialdehyde dehydrogenase (acetylating) / methylmalonate-semialdehyde dehydrogenase: aldh6a1 (129365530), 129369028.
- 3-Oxopropanoate <=> Acetyl-CoA. 3-Oxopropanoate + CoA + NADP+ <=> Acetyl-CoA + CO2 + NADPH + H+ (R00706, EC 1.2.1.18). Catalysed by malonate-semialdehyde dehydrogenase (acetylating) / methylmalonate-semialdehyde dehydrogenase: aldh6a1, 129369028.
- Glycerone <=> Glycerone phosphate. ATP + Glycerone <=> ADP + Glycerone phosphate (R01011, EC 2.7.1.29). Catalysed by triose/dihydroxyacetone kinase / FAD-AMP lyase (cyclizing): 129356671, 129379938.
- D-Fructose 6-phosphate <=> D-Fructose 1,6-bisphosphate. ATP + D-Fructose 6-phosphate <=> ADP + D-Fructose 1,6-bisphosphate (R00756, EC 2.7.1.11). Catalysed by 6-phosphofructokinase 1: 129353106, pfkmb (129357666), pfkla (129361233), pfkpa (129364668), pfkma (129372395).
- (S)-Malate <=> Pyruvate + CO2. (S)-Malate + NADP+ <=> Pyruvate + CO2 + NADPH + H+ (R00216, EC 1.1.1.40). Catalysed by malate dehydrogenase (oxaloacetate-decarboxylating)(NADP+): me3 (129361037), me1 (129367515).
- Sulfate <=> Adenylyl sulfate. ATP + Sulfate <=> Diphosphate + Adenylyl sulfate (R00529, EC 2.7.7.4). Catalysed by 3'-phosphoadenosine 5'-phosphosulfate synthase: papss1 (129351124), 129359909.
- Adenylyl sulfate <=> 3'-Phosphoadenylyl sulfate. ATP + Adenylyl sulfate <=> ADP + 3'-Phosphoadenylyl sulfate (R00509, EC 2.7.1.25). Catalysed by 3'-phosphoadenosine 5'-phosphosulfate synthase: papss1, 129359909.
- Acetaldehyde <=> Acetate. Acetaldehyde + NAD+ + H2O <=> Acetate + NADH + H+ (R00710, EC 1.2.1.3). Catalysed by aldehyde dehydrogenase (NAD+): 129353754, aldh16a1 (129363190), 129369842, aldh3a2b (129373648); aldehyde dehydrogenase family 9 member A1: aldh9a1b (129362015), aldh9a1a.1 (129379695); aldehyde dehydrogenase family 7 member A1: aldh7a1 (129373137).
- Acetaldehyde <=> Acetate. Acetaldehyde + NADP+ + H2O <=> Acetate + NADPH + H+ (R00711, EC 1.2.1.5). Catalysed by aldehyde dehydrogenase (NAD(P)+): aldh3b1 (129363772), aldh3b4 (129372031).
- Ethylene oxide <=> Ethylene glycol. Ethylene oxide + H2O <=> Ethylene glycol (R05842, EC 3.3.2.10). Catalysed by soluble epoxide hydrolase / lipid-phosphate phosphatase: 129357647.
- Glycolate <=> Glyoxylate. Glycolate + NADP+ <=> Glyoxylate + NADPH + H+ (R00465, EC 1.1.1.79). Catalysed by glyoxylate/hydroxypyruvate reductase: grhpra.
- Glycolate <=> Glyoxylate. Glycolate + Oxygen <=> Glyoxylate + Hydrogen peroxide (R00475, EC 1.1.3.15). Catalysed by (S)-2-hydroxy-acid oxidase: hao2 (129360908), hao1 (129363326).
- Succinate <=> Succinyl-CoA. ITP + Succinate + CoA <=> IDP + Orthophosphate + Succinyl-CoA (R00727, EC 6.2.1.4). Catalysed by succinyl-CoA synthetase alpha subunit: suclg1 (129367202); succinyl-CoA synthetase beta subunit: suclg2 (129358354), 129361488, 129379289.
- Fumarate + Acetoacetate <=> 4-Fumarylacetoacetate. Acetoacetate + Fumarate <=> 4-Fumarylacetoacetate + H2O (R01364, EC 3.7.1.2). Catalysed by fumarylacetoacetase: fah (129353187).
- Pyruvate <=> Phosphoenolpyruvate. ATP + Pyruvate <=> ADP + Phosphoenolpyruvate (R00200, EC 2.7.1.40). Catalysed by pyruvate kinase: pkma (129364004), pkmb (129364014), pklr (129371108).
- Pyruvate <=> Acetyl-CoA. Pyruvate + CoA + NAD+ <=> Acetyl-CoA + CO2 + NADH + H+ (R00209, EC 1.2.1.104). Catalysed by pyruvate dehydrogenase E1 component subunit alpha: pdha1a (129368648); pyruvate dehydrogenase E1 component subunit beta: pdhb (129372707); dihydrolipoyl dehydrogenase: dldh (129353400); pyruvate dehydrogenase E2 component (dihydrolipoyllysine-residue acetyltransferase): dlat (129368537).
- Succinate semialdehyde <=> Succinate. Succinate semialdehyde + NAD+ + H2O <=> Succinate + NADH + H+ (R00713, EC 1.2.1.24). Catalysed by succinate-semialdehyde dehydrogenase: 129351047.
- Oxaloacetate <=> Phosphoenolpyruvate. GTP + Oxaloacetate <=> GDP + Phosphoenolpyruvate + CO2 (R00431, EC 4.1.1.32). Catalysed by phosphoenolpyruvate carboxykinase (GTP): pck2 (129364629), pck1 (129372846).

The pathway described above: Microbial metabolism in diverse environments - Poeciliopsis prolifica (blackstripe livebearer)
KEGG pathway pprl01120
Class: Pathway map
